Histidine metabolism in an organism or community that the file does not name
Subsystem of P1_A10 (Mvgnu/glyclact), a genome-scale metabolic model of an organism or community that the file does not name. It holds 16 reactions and 16 genes.
The model file names no subsystems; reactions are grouped by the subsystem or pathway that their identifiers have in BiGG, VMH, KEGG or MetaCyc, so a group may be only a fragment of its pathway.

1. Phosphoribosylpyrophosphate synthetase, EC 2.7.6.1
   ATP + Alpha-D-Ribose 5-phosphate <-> AMP + H+ + 5-Phospho-alpha-D-ribose 1-diphosphate  (cytosol)
   Genes: BGGIACJH_01436
   MetaNetX MNXR103215

2. ATP phosphoribosyltransferase, EC 2.4.2.17
   ATP + 5-Phospho-alpha-D-ribose 1-diphosphate -> Diphosphate + 1-(5-Phosphoribosyl)-ATP  (cytosol)
   Genes: BGGIACJH_01160
   Rhea 18473, 18474; KEGG R01071; MetaNetX MNXR96132

3. Phosphoribosyl-ATP pyrophosphatase, EC 3.6.1.31
   H2O + 1-(5-Phosphoribosyl)-ATP -> H+ + Diphosphate + 1-(5-Phosphoribosyl)-AMP  (cytosol)
   Genes: BGGIACJH_01153
   Rhea 22828, 22829; KEGG R04035; MetaNetX MNXR103155

4. Phosphoribosyl-AMP cyclohydrolase, EC 3.5.4.19
   H2O + 1-(5-Phosphoribosyl)-AMP -> 1-(5-Phosphoribosyl)-5-[(5-phosphoribosylamino)methylideneamino]imidazole-4-carboxamide  (cytosol)
   Genes: BGGIACJH_01153
   Rhea 20049, 20050; KEGG R04037; MetaNetX MNXR103154

5. 1-(5-phosphoribosyl)-5-[(5-phosphoribosylamino)methylideneamino)imidazole-4-carboxamide isomerase, EC 5.3.1.16
   1-(5-Phosphoribosyl)-5-[(5-phosphoribosylamino)methylideneamino]imidazole-4-carboxamide <-> 5-[(5-phospho-1-deoxyribulos-1-ylamino)methylideneamino]-1-(5-phosphoribosyl)imidazole-4-carboxamide  (cytosol)
   Genes: BGGIACJH_01155
   Rhea 15469, 15470; KEGG R04640; MetaNetX MNXR103169

6. Imidazole-glycerol-3-phosphate synthase, EC 2.4.2.-, 4.1.3.-
   L-Glutamine + 5-[(5-phospho-1-deoxyribulos-1-ylamino)methylideneamino]-1-(5-phosphoribosyl)imidazole-4-carboxamide -> 5-Amino-1-(5-Phospho-D-ribosyl)imidazole-4-carboxamide + D-erythro-1-(Imidazol-4-yl)glycerol 3-phosphate + L-Glutamate + H+  (cytosol)
   Genes: BGGIACJH_01154 and BGGIACJH_01156
   Rhea 24793, 24794; KEGG R04558; MetaNetX MNXR100811

7. Imidazoleglycerol-phosphate dehydratase, EC 4.2.1.19
   D-erythro-1-(Imidazol-4-yl)glycerol 3-phosphate -> H2O + 3-(Imidazol-4-yl)-2-oxopropyl phosphate  (cytosol)
   Genes: BGGIACJH_01157
   Rhea 11040, 11041; KEGG R03457; MetaNetX MNXR100813

8. Histidinol-phosphate transaminase, EC 2.6.1.9
   L-Glutamate + 3-(Imidazol-4-yl)-2-oxopropyl phosphate -> 2-Oxoglutarate + L-Histidinol phosphate  (cytosol)
   Genes: BGGIACJH_01158
   Rhea 23744, 23745; KEGG R03243; MetaNetX MNXR95852

9. Histidinol-phosphatase, EC 3.1.3.15
   H2O + L-Histidinol phosphate -> L-Histidinol + Phosphate  (cytosol)
   Genes: BGGIACJH_01157 or BGGIACJH_02299
   Rhea 14465, 14466; KEGG R03013; MetaNetX MNXR100642

10. Histidinol dehydrogenase, EC 1.1.1.23
   H2O + L-Histidinol + 2 Nicotinamide adenine dinucleotide -> 3 H+ + L-Histidine + 2 Nicotinamide adenine dinucleotide - reduced  (cytosol)
   Genes: BGGIACJH_01159
   Rhea 20641, 20642; KEGG R01158; MetaNetX MNXR100587

11. Histidase r, EC 4.3.1.3
   L-Histidine -> Ammonium + Urocanate  (cytosol)
   Genes: BGGIACJH_00393 or BGGIACJH_03796
   Rhea 21232, 21233; KEGG R01168; MetaNetX MNXR100639

12. Urocanase, EC 4.2.1.49
   H2O + Urocanate -> 4-Imidazolone-5-propanoate  (cytosol)
   Genes: BGGIACJH_03797
   Rhea 13101, 13102; KEGG R02914; MetaNetX MNXR105150

13. Imidazolonepropionase, EC 3.5.2.7
   4-Imidazolone-5-propanoate + H2O -> N-Formimidoyl-L-glutamate  (cytosol)
   Genes: BGGIACJH_03800
   Rhea 23660, 23661; KEGG R02288; MetaNetX MNXR100896

14. Formimidoylglutamase, EC 3.5.3.8
   N-Formimidoyl-L-glutamate + H2O -> Formamide + L-Glutamate  (cytosol)
   Genes: BGGIACJH_03799
   Rhea 22492, 22493; KEGG R02285; MetaNetX MNXR99593

15. Histidinol dehydrogenase step (Histidinal forming)
   L-Histidinol + Nicotinamide adenine dinucleotide <-> H+ + L-histidinal + Nicotinamide adenine dinucleotide - reduced  (cytosol)
   Genes: BGGIACJH_00583

16. Histidinol dehydrogenase (histidine forming)
   H2O + L-histidinal + Nicotinamide adenine dinucleotide -> 2 H+ + L-Histidine + Nicotinamide adenine dinucleotide - reduced  (cytosol)
   Genes: BGGIACJH_00583

Genes: BGGIACJH_01160, BGGIACJH_03799, BGGIACJH_00393, BGGIACJH_03796, BGGIACJH_01159, BGGIACJH_00583, BGGIACJH_01157, BGGIACJH_02299, BGGIACJH_01158, BGGIACJH_01154, BGGIACJH_01156, BGGIACJH_03800, BGGIACJH_01153, BGGIACJH_01155, BGGIACJH_01436, BGGIACJH_03797